Water-water cycle in an organism or community that the file does not name (part 7 of 9)
Subsystem of Model Exported from COBRA Toolbox (emilpaulitz/PCM), a genome-scale metabolic model of an organism or community that the file does not name. It holds 539 reactions and 60 genes.

reaction | equation | compartment | EC | gene rule | PMID
PSII_h_EXP_306: photosystem II | 2 H2O, water [chloroplast] + 4 H+, proton [chloroplast] + 4 Photon [chloroplast] + 2 Plastoquinone-9 [chloroplast] => O2, oxygen [chloroplast] + 4 H+, proton [thylakoidLumen] + 2 Plastoquinol-9 [chloroplast] | several | 1.10.3.9 | ATTul_0_CG10090 and ATTul_0_CG10100 and ATTul_0_CG10590 and ATTul_0_CG10670 and ATTul_0_CG10850 and ATTul_0_1G15560 and ATTul_0_1G42870 and ATTul_0_1G60580 and ATTul_0_1G71310 and ATTul_0_2G14110 and ATTul_0_2G29660 and ATTul_0_3G30210 and ATTul_0_3G45920 and ATTul_0_4G28750 and AtCg00070 and AtCg00080 and AtCg00220 and AtCg00300 and AtCg00550 and AtCg00560 and AtCg00570 and AtCg00580 and AtCg00690 and AtCg00700 | -
PSII_h_EXP_307: photosystem II | 2 H2O, water [chloroplast] + 4 H+, proton [chloroplast] + 4 Photon [chloroplast] + 2 Plastoquinone-9 [chloroplast] => O2, oxygen [chloroplast] + 4 H+, proton [thylakoidLumen] + 2 Plastoquinol-9 [chloroplast] | several | 1.10.3.9 | ATTul_0_CG10090 and ATTul_0_CG10180 and ATTul_0_CG10500 and ATTul_0_CG10670 and ATTul_0_CG10850 and ATTul_0_1G15560 and ATTul_0_1G42870 and ATTul_0_1G60580 and ATTul_0_1G71310 and ATTul_0_2G14110 and ATTul_0_2G29660 and ATTul_0_3G30210 and ATTul_0_3G45920 and ATTul_0_4G28750 and AtCg00070 and AtCg00080 and AtCg00220 and AtCg00300 and AtCg00550 and AtCg00560 and AtCg00570 and AtCg00580 and AtCg00690 and AtCg00700 | -
PSII_h_EXP_308: photosystem II | 2 H2O, water [chloroplast] + 4 H+, proton [chloroplast] + 4 Photon [chloroplast] + 2 Plastoquinone-9 [chloroplast] => O2, oxygen [chloroplast] + 4 H+, proton [thylakoidLumen] + 2 Plastoquinol-9 [chloroplast] | several | 1.10.3.9 | ATTul_0_CG10090 and ATTul_0_CG10100 and ATTul_0_CG10590 and ATTul_0_CG10600 and ATTul_0_CG10850 and ATTul_0_1G15560 and ATTul_0_1G42870 and ATTul_0_1G60580 and ATTul_0_1G71310 and ATTul_0_2G14110 and ATTul_0_2G29660 and ATTul_0_3G30210 and ATTul_0_3G45920 and ATTul_0_4G28750 and AtCg00070 and AtCg00080 and AtCg00220 and AtCg00300 and AtCg00550 and AtCg00560 and AtCg00570 and AtCg00580 and AtCg00690 and AtCg00700 | -
PSII_h_EXP_309: photosystem II | 2 H2O, water [chloroplast] + 4 H+, proton [chloroplast] + 4 Photon [chloroplast] + 2 Plastoquinone-9 [chloroplast] => O2, oxygen [chloroplast] + 4 H+, proton [thylakoidLumen] + 2 Plastoquinol-9 [chloroplast] | several | 1.10.3.9 | ATTul_0_CG10090 and ATTul_0_CG10180 and ATTul_0_CG10500 and ATTul_0_CG10600 and ATTul_0_CG10850 and ATTul_0_1G15560 and ATTul_0_1G42870 and ATTul_0_1G60580 and ATTul_0_1G71310 and ATTul_0_2G14110 and ATTul_0_2G29660 and ATTul_0_3G30210 and ATTul_0_3G45920 and ATTul_0_4G28750 and AtCg00070 and AtCg00080 and AtCg00220 and AtCg00300 and AtCg00550 and AtCg00560 and AtCg00570 and AtCg00580 and AtCg00690 and AtCg00700 | -
PSII_h_EXP_31: photosystem II | 2 H2O, water [chloroplast] + 4 H+, proton [chloroplast] + 4 Photon [chloroplast] + 2 Plastoquinone-9 [chloroplast] => O2, oxygen [chloroplast] + 4 H+, proton [thylakoidLumen] + 2 Plastoquinol-9 [chloroplast] | several | 1.10.3.9 | ATTul_0_CG10040 and ATTul_0_CG10090 and ATTul_0_CG10260 and ATTul_0_CG10590 and ATTul_0_CG10670 and ATTul_0_1G42870 and ATTul_0_1G60580 and ATTul_0_1G71310 and ATTul_0_2G14110 and ATTul_0_2G29660 and ATTul_0_2G29840 and ATTul_0_3G30210 and ATTul_0_4G28750 and ATTul_0_5G64820 and AtCg00070 and AtCg00080 and AtCg00220 and AtCg00300 and AtCg00550 and AtCg00560 and AtCg00570 and AtCg00580 and AtCg00690 and AtCg00700 | -
PSII_h_EXP_310: photosystem II | 2 H2O, water [chloroplast] + 4 H+, proton [chloroplast] + 4 Photon [chloroplast] + 2 Plastoquinone-9 [chloroplast] => O2, oxygen [chloroplast] + 4 H+, proton [thylakoidLumen] + 2 Plastoquinol-9 [chloroplast] | several | 1.10.3.9 | ATTul_0_CG10090 and ATTul_0_CG10100 and ATTul_0_CG10500 and ATTul_0_CG10670 and ATTul_0_CG10850 and ATTul_0_1G15560 and ATTul_0_1G42870 and ATTul_0_1G60580 and ATTul_0_1G71310 and ATTul_0_2G14110 and ATTul_0_2G29660 and ATTul_0_3G30210 and ATTul_0_3G45920 and ATTul_0_4G28750 and AtCg00070 and AtCg00080 and AtCg00220 and AtCg00300 and AtCg00550 and AtCg00560 and AtCg00570 and AtCg00580 and AtCg00690 and AtCg00700 | -
PSII_h_EXP_311: photosystem II | 2 H2O, water [chloroplast] + 4 H+, proton [chloroplast] + 4 Photon [chloroplast] + 2 Plastoquinone-9 [chloroplast] => O2, oxygen [chloroplast] + 4 H+, proton [thylakoidLumen] + 2 Plastoquinol-9 [chloroplast] | several | 1.10.3.9 | ATTul_0_CG10090 and ATTul_0_CG10100 and ATTul_0_CG10500 and ATTul_0_CG10600 and ATTul_0_CG10850 and ATTul_0_1G15560 and ATTul_0_1G42870 and ATTul_0_1G60580 and ATTul_0_1G71310 and ATTul_0_2G14110 and ATTul_0_2G29660 and ATTul_0_3G30210 and ATTul_0_3G45920 and ATTul_0_4G28750 and AtCg00070 and AtCg00080 and AtCg00220 and AtCg00300 and AtCg00550 and AtCg00560 and AtCg00570 and AtCg00580 and AtCg00690 and AtCg00700 | -
PSII_h_EXP_312: photosystem II | 2 H2O, water [chloroplast] + 4 H+, proton [chloroplast] + 4 Photon [chloroplast] + 2 Plastoquinone-9 [chloroplast] => O2, oxygen [chloroplast] + 4 H+, proton [thylakoidLumen] + 2 Plastoquinol-9 [chloroplast] | several | 1.10.3.9 | ATTul_0_CG10040 and ATTul_0_CG10090 and ATTul_0_CG10360 and ATTul_0_CG10660 and ATTul_0_CG10670 and ATTul_0_1G15560 and ATTul_0_1G42870 and ATTul_0_1G60580 and ATTul_0_1G71310 and ATTul_0_2G14110 and ATTul_0_2G29660 and ATTul_0_3G30210 and ATTul_0_3G45920 and ATTul_0_4G28750 and AtCg00070 and AtCg00080 and AtCg00220 and AtCg00300 and AtCg00550 and AtCg00560 and AtCg00570 and AtCg00580 and AtCg00690 and AtCg00700 | -
PSII_h_EXP_313: photosystem II | 2 H2O, water [chloroplast] + 4 H+, proton [chloroplast] + 4 Photon [chloroplast] + 2 Plastoquinone-9 [chloroplast] => O2, oxygen [chloroplast] + 4 H+, proton [thylakoidLumen] + 2 Plastoquinol-9 [chloroplast] | several | 1.10.3.9 | ATTul_0_CG10040 and ATTul_0_CG10090 and ATTul_0_CG10360 and ATTul_0_CG10600 and ATTul_0_CG10660 and ATTul_0_1G15560 and ATTul_0_1G42870 and ATTul_0_1G60580 and ATTul_0_1G71310 and ATTul_0_2G14110 and ATTul_0_2G29660 and ATTul_0_3G30210 and ATTul_0_3G45920 and ATTul_0_4G28750 and AtCg00070 and AtCg00080 and AtCg00220 and AtCg00300 and AtCg00550 and AtCg00560 and AtCg00570 and AtCg00580 and AtCg00690 and AtCg00700 | -
PSII_h_EXP_314: photosystem II | 2 H2O, water [chloroplast] + 4 H+, proton [chloroplast] + 4 Photon [chloroplast] + 2 Plastoquinone-9 [chloroplast] => O2, oxygen [chloroplast] + 4 H+, proton [thylakoidLumen] + 2 Plastoquinol-9 [chloroplast] | several | 1.10.3.9 | ATTul_0_CG10040 and ATTul_0_CG10090 and ATTul_0_CG10360 and ATTul_0_CG10590 and ATTul_0_CG10670 and ATTul_0_1G15560 and ATTul_0_1G42870 and ATTul_0_1G60580 and ATTul_0_1G71310 and ATTul_0_2G14110 and ATTul_0_2G29660 and ATTul_0_3G30210 and ATTul_0_3G45920 and ATTul_0_4G28750 and AtCg00070 and AtCg00080 and AtCg00220 and AtCg00300 and AtCg00550 and AtCg00560 and AtCg00570 and AtCg00580 and AtCg00690 and AtCg00700 | -
PSII_h_EXP_315: photosystem II | 2 H2O, water [chloroplast] + 4 H+, proton [chloroplast] + 4 Photon [chloroplast] + 2 Plastoquinone-9 [chloroplast] => O2, oxygen [chloroplast] + 4 H+, proton [thylakoidLumen] + 2 Plastoquinol-9 [chloroplast] | several | 1.10.3.9 | ATTul_0_CG10040 and ATTul_0_CG10090 and ATTul_0_CG10260 and ATTul_0_CG10660 and ATTul_0_CG10670 and ATTul_0_1G15560 and ATTul_0_1G42870 and ATTul_0_1G60580 and ATTul_0_1G71310 and ATTul_0_2G14110 and ATTul_0_2G29660 and ATTul_0_3G30210 and ATTul_0_3G45920 and ATTul_0_4G28750 and AtCg00070 and AtCg00080 and AtCg00220 and AtCg00300 and AtCg00550 and AtCg00560 and AtCg00570 and AtCg00580 and AtCg00690 and AtCg00700 | -
PSII_h_EXP_316: photosystem II | 2 H2O, water [chloroplast] + 4 H+, proton [chloroplast] + 4 Photon [chloroplast] + 2 Plastoquinone-9 [chloroplast] => O2, oxygen [chloroplast] + 4 H+, proton [thylakoidLumen] + 2 Plastoquinol-9 [chloroplast] | several | 1.10.3.9 | ATTul_0_CG10040 and ATTul_0_CG10090 and ATTul_0_CG10360 and ATTul_0_CG10590 and ATTul_0_CG10600 and ATTul_0_1G15560 and ATTul_0_1G42870 and ATTul_0_1G60580 and ATTul_0_1G71310 and ATTul_0_2G14110 and ATTul_0_2G29660 and ATTul_0_3G30210 and ATTul_0_3G45920 and ATTul_0_4G28750 and AtCg00070 and AtCg00080 and AtCg00220 and AtCg00300 and AtCg00550 and AtCg00560 and AtCg00570 and AtCg00580 and AtCg00690 and AtCg00700 | -
PSII_h_EXP_317: photosystem II | 2 H2O, water [chloroplast] + 4 H+, proton [chloroplast] + 4 Photon [chloroplast] + 2 Plastoquinone-9 [chloroplast] => O2, oxygen [chloroplast] + 4 H+, proton [thylakoidLumen] + 2 Plastoquinol-9 [chloroplast] | several | 1.10.3.9 | ATTul_0_CG10040 and ATTul_0_CG10090 and ATTul_0_CG10360 and ATTul_0_CG10500 and ATTul_0_CG10670 and ATTul_0_1G15560 and ATTul_0_1G42870 and ATTul_0_1G60580 and ATTul_0_1G71310 and ATTul_0_2G14110 and ATTul_0_2G29660 and ATTul_0_3G30210 and ATTul_0_3G45920 and ATTul_0_4G28750 and AtCg00070 and AtCg00080 and AtCg00220 and AtCg00300 and AtCg00550 and AtCg00560 and AtCg00570 and AtCg00580 and AtCg00690 and AtCg00700 | -
PSII_h_EXP_318: photosystem II | 2 H2O, water [chloroplast] + 4 H+, proton [chloroplast] + 4 Photon [chloroplast] + 2 Plastoquinone-9 [chloroplast] => O2, oxygen [chloroplast] + 4 H+, proton [thylakoidLumen] + 2 Plastoquinol-9 [chloroplast] | several | 1.10.3.9 | ATTul_0_CG10040 and ATTul_0_CG10090 and ATTul_0_CG10260 and ATTul_0_CG10600 and ATTul_0_CG10660 and ATTul_0_1G15560 and ATTul_0_1G42870 and ATTul_0_1G60580 and ATTul_0_1G71310 and ATTul_0_2G14110 and ATTul_0_2G29660 and ATTul_0_3G30210 and ATTul_0_3G45920 and ATTul_0_4G28750 and AtCg00070 and AtCg00080 and AtCg00220 and AtCg00300 and AtCg00550 and AtCg00560 and AtCg00570 and AtCg00580 and AtCg00690 and AtCg00700 | -
PSII_h_EXP_319: photosystem II | 2 H2O, water [chloroplast] + 4 H+, proton [chloroplast] + 4 Photon [chloroplast] + 2 Plastoquinone-9 [chloroplast] => O2, oxygen [chloroplast] + 4 H+, proton [thylakoidLumen] + 2 Plastoquinol-9 [chloroplast] | several | 1.10.3.9 | ATTul_0_CG10040 and ATTul_0_CG10090 and ATTul_0_CG10260 and ATTul_0_CG10590 and ATTul_0_CG10670 and ATTul_0_1G15560 and ATTul_0_1G42870 and ATTul_0_1G60580 and ATTul_0_1G71310 and ATTul_0_2G14110 and ATTul_0_2G29660 and ATTul_0_3G30210 and ATTul_0_3G45920 and ATTul_0_4G28750 and AtCg00070 and AtCg00080 and AtCg00220 and AtCg00300 and AtCg00550 and AtCg00560 and AtCg00570 and AtCg00580 and AtCg00690 and AtCg00700 | -
PSII_h_EXP_32: photosystem II | 2 H2O, water [chloroplast] + 4 H+, proton [chloroplast] + 4 Photon [chloroplast] + 2 Plastoquinone-9 [chloroplast] => O2, oxygen [chloroplast] + 4 H+, proton [thylakoidLumen] + 2 Plastoquinol-9 [chloroplast] | several | 1.10.3.9 | ATTul_0_CG10040 and ATTul_0_CG10090 and ATTul_0_CG10180 and ATTul_0_CG10660 and ATTul_0_CG10670 and ATTul_0_1G42870 and ATTul_0_1G60580 and ATTul_0_1G71310 and ATTul_0_2G14110 and ATTul_0_2G29660 and ATTul_0_2G29840 and ATTul_0_3G30210 and ATTul_0_4G28750 and ATTul_0_5G64820 and AtCg00070 and AtCg00080 and AtCg00220 and AtCg00300 and AtCg00550 and AtCg00560 and AtCg00570 and AtCg00580 and AtCg00690 and AtCg00700 | -
PSII_h_EXP_320: photosystem II | 2 H2O, water [chloroplast] + 4 H+, proton [chloroplast] + 4 Photon [chloroplast] + 2 Plastoquinone-9 [chloroplast] => O2, oxygen [chloroplast] + 4 H+, proton [thylakoidLumen] + 2 Plastoquinol-9 [chloroplast] | several | 1.10.3.9 | ATTul_0_CG10040 and ATTul_0_CG10090 and ATTul_0_CG10180 and ATTul_0_CG10660 and ATTul_0_CG10670 and ATTul_0_1G15560 and ATTul_0_1G42870 and ATTul_0_1G60580 and ATTul_0_1G71310 and ATTul_0_2G14110 and ATTul_0_2G29660 and ATTul_0_3G30210 and ATTul_0_3G45920 and ATTul_0_4G28750 and AtCg00070 and AtCg00080 and AtCg00220 and AtCg00300 and AtCg00550 and AtCg00560 and AtCg00570 and AtCg00580 and AtCg00690 and AtCg00700 | -
PSII_h_EXP_321: photosystem II | 2 H2O, water [chloroplast] + 4 H+, proton [chloroplast] + 4 Photon [chloroplast] + 2 Plastoquinone-9 [chloroplast] => O2, oxygen [chloroplast] + 4 H+, proton [thylakoidLumen] + 2 Plastoquinol-9 [chloroplast] | several | 1.10.3.9 | ATTul_0_CG10040 and ATTul_0_CG10090 and ATTul_0_CG10360 and ATTul_0_CG10500 and ATTul_0_CG10600 and ATTul_0_1G15560 and ATTul_0_1G42870 and ATTul_0_1G60580 and ATTul_0_1G71310 and ATTul_0_2G14110 and ATTul_0_2G29660 and ATTul_0_3G30210 and ATTul_0_3G45920 and ATTul_0_4G28750 and AtCg00070 and AtCg00080 and AtCg00220 and AtCg00300 and AtCg00550 and AtCg00560 and AtCg00570 and AtCg00580 and AtCg00690 and AtCg00700 | -
PSII_h_EXP_322: photosystem II | 2 H2O, water [chloroplast] + 4 H+, proton [chloroplast] + 4 Photon [chloroplast] + 2 Plastoquinone-9 [chloroplast] => O2, oxygen [chloroplast] + 4 H+, proton [thylakoidLumen] + 2 Plastoquinol-9 [chloroplast] | several | 1.10.3.9 | ATTul_0_CG10040 and ATTul_0_CG10090 and ATTul_0_CG10260 and ATTul_0_CG10590 and ATTul_0_CG10600 and ATTul_0_1G15560 and ATTul_0_1G42870 and ATTul_0_1G60580 and ATTul_0_1G71310 and ATTul_0_2G14110 and ATTul_0_2G29660 and ATTul_0_3G30210 and ATTul_0_3G45920 and ATTul_0_4G28750 and AtCg00070 and AtCg00080 and AtCg00220 and AtCg00300 and AtCg00550 and AtCg00560 and AtCg00570 and AtCg00580 and AtCg00690 and AtCg00700 | -
PSII_h_EXP_323: photosystem II | 2 H2O, water [chloroplast] + 4 H+, proton [chloroplast] + 4 Photon [chloroplast] + 2 Plastoquinone-9 [chloroplast] => O2, oxygen [chloroplast] + 4 H+, proton [thylakoidLumen] + 2 Plastoquinol-9 [chloroplast] | several | 1.10.3.9 | ATTul_0_CG10040 and ATTul_0_CG10090 and ATTul_0_CG10180 and ATTul_0_CG10600 and ATTul_0_CG10660 and ATTul_0_1G15560 and ATTul_0_1G42870 and ATTul_0_1G60580 and ATTul_0_1G71310 and ATTul_0_2G14110 and ATTul_0_2G29660 and ATTul_0_3G30210 and ATTul_0_3G45920 and ATTul_0_4G28750 and AtCg00070 and AtCg00080 and AtCg00220 and AtCg00300 and AtCg00550 and AtCg00560 and AtCg00570 and AtCg00580 and AtCg00690 and AtCg00700 | -
PSII_h_EXP_324: photosystem II | 2 H2O, water [chloroplast] + 4 H+, proton [chloroplast] + 4 Photon [chloroplast] + 2 Plastoquinone-9 [chloroplast] => O2, oxygen [chloroplast] + 4 H+, proton [thylakoidLumen] + 2 Plastoquinol-9 [chloroplast] | several | 1.10.3.9 | ATTul_0_CG10040 and ATTul_0_CG10090 and ATTul_0_CG10180 and ATTul_0_CG10590 and ATTul_0_CG10670 and ATTul_0_1G15560 and ATTul_0_1G42870 and ATTul_0_1G60580 and ATTul_0_1G71310 and ATTul_0_2G14110 and ATTul_0_2G29660 and ATTul_0_3G30210 and ATTul_0_3G45920 and ATTul_0_4G28750 and AtCg00070 and AtCg00080 and AtCg00220 and AtCg00300 and AtCg00550 and AtCg00560 and AtCg00570 and AtCg00580 and AtCg00690 and AtCg00700 | -
PSII_h_EXP_325: photosystem II | 2 H2O, water [chloroplast] + 4 H+, proton [chloroplast] + 4 Photon [chloroplast] + 2 Plastoquinone-9 [chloroplast] => O2, oxygen [chloroplast] + 4 H+, proton [thylakoidLumen] + 2 Plastoquinol-9 [chloroplast] | several | 1.10.3.9 | ATTul_0_CG10040 and ATTul_0_CG10090 and ATTul_0_CG10260 and ATTul_0_CG10500 and ATTul_0_CG10670 and ATTul_0_1G15560 and ATTul_0_1G42870 and ATTul_0_1G60580 and ATTul_0_1G71310 and ATTul_0_2G14110 and ATTul_0_2G29660 and ATTul_0_3G30210 and ATTul_0_3G45920 and ATTul_0_4G28750 and AtCg00070 and AtCg00080 and AtCg00220 and AtCg00300 and AtCg00550 and AtCg00560 and AtCg00570 and AtCg00580 and AtCg00690 and AtCg00700 | -
PSII_h_EXP_326: photosystem II | 2 H2O, water [chloroplast] + 4 H+, proton [chloroplast] + 4 Photon [chloroplast] + 2 Plastoquinone-9 [chloroplast] => O2, oxygen [chloroplast] + 4 H+, proton [thylakoidLumen] + 2 Plastoquinol-9 [chloroplast] | several | 1.10.3.9 | ATTul_0_CG10040 and ATTul_0_CG10090 and ATTul_0_CG10100 and ATTul_0_CG10660 and ATTul_0_CG10670 and ATTul_0_1G15560 and ATTul_0_1G42870 and ATTul_0_1G60580 and ATTul_0_1G71310 and ATTul_0_2G14110 and ATTul_0_2G29660 and ATTul_0_3G30210 and ATTul_0_3G45920 and ATTul_0_4G28750 and AtCg00070 and AtCg00080 and AtCg00220 and AtCg00300 and AtCg00550 and AtCg00560 and AtCg00570 and AtCg00580 and AtCg00690 and AtCg00700 | -
PSII_h_EXP_327: photosystem II | 2 H2O, water [chloroplast] + 4 H+, proton [chloroplast] + 4 Photon [chloroplast] + 2 Plastoquinone-9 [chloroplast] => O2, oxygen [chloroplast] + 4 H+, proton [thylakoidLumen] + 2 Plastoquinol-9 [chloroplast] | several | 1.10.3.9 | ATTul_0_CG10040 and ATTul_0_CG10090 and ATTul_0_CG10180 and ATTul_0_CG10590 and ATTul_0_CG10600 and ATTul_0_1G15560 and ATTul_0_1G42870 and ATTul_0_1G60580 and ATTul_0_1G71310 and ATTul_0_2G14110 and ATTul_0_2G29660 and ATTul_0_3G30210 and ATTul_0_3G45920 and ATTul_0_4G28750 and AtCg00070 and AtCg00080 and AtCg00220 and AtCg00300 and AtCg00550 and AtCg00560 and AtCg00570 and AtCg00580 and AtCg00690 and AtCg00700 | -
PSII_h_EXP_328: photosystem II | 2 H2O, water [chloroplast] + 4 H+, proton [chloroplast] + 4 Photon [chloroplast] + 2 Plastoquinone-9 [chloroplast] => O2, oxygen [chloroplast] + 4 H+, proton [thylakoidLumen] + 2 Plastoquinol-9 [chloroplast] | several | 1.10.3.9 | ATTul_0_CG10040 and ATTul_0_CG10090 and ATTul_0_CG10260 and ATTul_0_CG10500 and ATTul_0_CG10600 and ATTul_0_1G15560 and ATTul_0_1G42870 and ATTul_0_1G60580 and ATTul_0_1G71310 and ATTul_0_2G14110 and ATTul_0_2G29660 and ATTul_0_3G30210 and ATTul_0_3G45920 and ATTul_0_4G28750 and AtCg00070 and AtCg00080 and AtCg00220 and AtCg00300 and AtCg00550 and AtCg00560 and AtCg00570 and AtCg00580 and AtCg00690 and AtCg00700 | -
PSII_h_EXP_329: photosystem II | 2 H2O, water [chloroplast] + 4 H+, proton [chloroplast] + 4 Photon [chloroplast] + 2 Plastoquinone-9 [chloroplast] => O2, oxygen [chloroplast] + 4 H+, proton [thylakoidLumen] + 2 Plastoquinol-9 [chloroplast] | several | 1.10.3.9 | ATTul_0_CG10040 and ATTul_0_CG10090 and ATTul_0_CG10100 and ATTul_0_CG10600 and ATTul_0_CG10660 and ATTul_0_1G15560 and ATTul_0_1G42870 and ATTul_0_1G60580 and ATTul_0_1G71310 and ATTul_0_2G14110 and ATTul_0_2G29660 and ATTul_0_3G30210 and ATTul_0_3G45920 and ATTul_0_4G28750 and AtCg00070 and AtCg00080 and AtCg00220 and AtCg00300 and AtCg00550 and AtCg00560 and AtCg00570 and AtCg00580 and AtCg00690 and AtCg00700 | -
PSII_h_EXP_33: photosystem II | 2 H2O, water [chloroplast] + 4 H+, proton [chloroplast] + 4 Photon [chloroplast] + 2 Plastoquinone-9 [chloroplast] => O2, oxygen [chloroplast] + 4 H+, proton [thylakoidLumen] + 2 Plastoquinol-9 [chloroplast] | several | 1.10.3.9 | ATTul_0_CG10040 and ATTul_0_CG10090 and ATTul_0_CG10360 and ATTul_0_CG10500 and ATTul_0_CG10600 and ATTul_0_1G42870 and ATTul_0_1G60580 and ATTul_0_1G71310 and ATTul_0_2G14110 and ATTul_0_2G29660 and ATTul_0_2G29840 and ATTul_0_3G30210 and ATTul_0_4G28750 and ATTul_0_5G64820 and AtCg00070 and AtCg00080 and AtCg00220 and AtCg00300 and AtCg00550 and AtCg00560 and AtCg00570 and AtCg00580 and AtCg00690 and AtCg00700 | -
PSII_h_EXP_330: photosystem II | 2 H2O, water [chloroplast] + 4 H+, proton [chloroplast] + 4 Photon [chloroplast] + 2 Plastoquinone-9 [chloroplast] => O2, oxygen [chloroplast] + 4 H+, proton [thylakoidLumen] + 2 Plastoquinol-9 [chloroplast] | several | 1.10.3.9 | ATTul_0_CG10040 and ATTul_0_CG10090 and ATTul_0_CG10100 and ATTul_0_CG10590 and ATTul_0_CG10670 and ATTul_0_1G15560 and ATTul_0_1G42870 and ATTul_0_1G60580 and ATTul_0_1G71310 and ATTul_0_2G14110 and ATTul_0_2G29660 and ATTul_0_3G30210 and ATTul_0_3G45920 and ATTul_0_4G28750 and AtCg00070 and AtCg00080 and AtCg00220 and AtCg00300 and AtCg00550 and AtCg00560 and AtCg00570 and AtCg00580 and AtCg00690 and AtCg00700 | -
PSII_h_EXP_331: photosystem II | 2 H2O, water [chloroplast] + 4 H+, proton [chloroplast] + 4 Photon [chloroplast] + 2 Plastoquinone-9 [chloroplast] => O2, oxygen [chloroplast] + 4 H+, proton [thylakoidLumen] + 2 Plastoquinol-9 [chloroplast] | several | 1.10.3.9 | ATTul_0_CG10040 and ATTul_0_CG10090 and ATTul_0_CG10180 and ATTul_0_CG10500 and ATTul_0_CG10670 and ATTul_0_1G15560 and ATTul_0_1G42870 and ATTul_0_1G60580 and ATTul_0_1G71310 and ATTul_0_2G14110 and ATTul_0_2G29660 and ATTul_0_3G30210 and ATTul_0_3G45920 and ATTul_0_4G28750 and AtCg00070 and AtCg00080 and AtCg00220 and AtCg00300 and AtCg00550 and AtCg00560 and AtCg00570 and AtCg00580 and AtCg00690 and AtCg00700 | -
PSII_h_EXP_332: photosystem II | 2 H2O, water [chloroplast] + 4 H+, proton [chloroplast] + 4 Photon [chloroplast] + 2 Plastoquinone-9 [chloroplast] => O2, oxygen [chloroplast] + 4 H+, proton [thylakoidLumen] + 2 Plastoquinol-9 [chloroplast] | several | 1.10.3.9 | ATTul_0_CG10040 and ATTul_0_CG10090 and ATTul_0_CG10100 and ATTul_0_CG10590 and ATTul_0_CG10600 and ATTul_0_1G15560 and ATTul_0_1G42870 and ATTul_0_1G60580 and ATTul_0_1G71310 and ATTul_0_2G14110 and ATTul_0_2G29660 and ATTul_0_3G30210 and ATTul_0_3G45920 and ATTul_0_4G28750 and AtCg00070 and AtCg00080 and AtCg00220 and AtCg00300 and AtCg00550 and AtCg00560 and AtCg00570 and AtCg00580 and AtCg00690 and AtCg00700 | -
PSII_h_EXP_333: photosystem II | 2 H2O, water [chloroplast] + 4 H+, proton [chloroplast] + 4 Photon [chloroplast] + 2 Plastoquinone-9 [chloroplast] => O2, oxygen [chloroplast] + 4 H+, proton [thylakoidLumen] + 2 Plastoquinol-9 [chloroplast] | several | 1.10.3.9 | ATTul_0_CG10040 and ATTul_0_CG10090 and ATTul_0_CG10180 and ATTul_0_CG10500 and ATTul_0_CG10600 and ATTul_0_1G15560 and ATTul_0_1G42870 and ATTul_0_1G60580 and ATTul_0_1G71310 and ATTul_0_2G14110 and ATTul_0_2G29660 and ATTul_0_3G30210 and ATTul_0_3G45920 and ATTul_0_4G28750 and AtCg00070 and AtCg00080 and AtCg00220 and AtCg00300 and AtCg00550 and AtCg00560 and AtCg00570 and AtCg00580 and AtCg00690 and AtCg00700 | -
PSII_h_EXP_334: photosystem II | 2 H2O, water [chloroplast] + 4 H+, proton [chloroplast] + 4 Photon [chloroplast] + 2 Plastoquinone-9 [chloroplast] => O2, oxygen [chloroplast] + 4 H+, proton [thylakoidLumen] + 2 Plastoquinol-9 [chloroplast] | several | 1.10.3.9 | ATTul_0_CG10040 and ATTul_0_CG10090 and ATTul_0_CG10100 and ATTul_0_CG10500 and ATTul_0_CG10670 and ATTul_0_1G15560 and ATTul_0_1G42870 and ATTul_0_1G60580 and ATTul_0_1G71310 and ATTul_0_2G14110 and ATTul_0_2G29660 and ATTul_0_3G30210 and ATTul_0_3G45920 and ATTul_0_4G28750 and AtCg00070 and AtCg00080 and AtCg00220 and AtCg00300 and AtCg00550 and AtCg00560 and AtCg00570 and AtCg00580 and AtCg00690 and AtCg00700 | -
PSII_h_EXP_335: photosystem II | 2 H2O, water [chloroplast] + 4 H+, proton [chloroplast] + 4 Photon [chloroplast] + 2 Plastoquinone-9 [chloroplast] => O2, oxygen [chloroplast] + 4 H+, proton [thylakoidLumen] + 2 Plastoquinol-9 [chloroplast] | several | 1.10.3.9 | ATTul_0_CG10040 and ATTul_0_CG10090 and ATTul_0_CG10100 and ATTul_0_CG10500 and ATTul_0_CG10600 and ATTul_0_1G15560 and ATTul_0_1G42870 and ATTul_0_1G60580 and ATTul_0_1G71310 and ATTul_0_2G14110 and ATTul_0_2G29660 and ATTul_0_3G30210 and ATTul_0_3G45920 and ATTul_0_4G28750 and AtCg00070 and AtCg00080 and AtCg00220 and AtCg00300 and AtCg00550 and AtCg00560 and AtCg00570 and AtCg00580 and AtCg00690 and AtCg00700 | -
PSII_h_EXP_336: photosystem II | 2 H2O, water [chloroplast] + 4 H+, proton [chloroplast] + 4 Photon [chloroplast] + 2 Plastoquinone-9 [chloroplast] => O2, oxygen [chloroplast] + 4 H+, proton [thylakoidLumen] + 2 Plastoquinol-9 [chloroplast] | several | 1.10.3.9 | ATTul_0_CG10090 and ATTul_0_CG10360 and ATTul_0_CG10660 and ATTul_0_CG10670 and ATTul_0_CG10850 and ATTul_0_1G15560 and ATTul_0_1G42870 and ATTul_0_1G60580 and ATTul_0_1G71310 and ATTul_0_2G14110 and ATTul_0_2G29660 and ATTul_0_3G30210 and ATTul_0_3G45920 and ATTul_0_4G15100 and AtCg00070 and AtCg00080 and AtCg00220 and AtCg00300 and AtCg00550 and AtCg00560 and AtCg00570 and AtCg00580 and AtCg00690 and AtCg00700 | -
PSII_h_EXP_337: photosystem II | 2 H2O, water [chloroplast] + 4 H+, proton [chloroplast] + 4 Photon [chloroplast] + 2 Plastoquinone-9 [chloroplast] => O2, oxygen [chloroplast] + 4 H+, proton [thylakoidLumen] + 2 Plastoquinol-9 [chloroplast] | several | 1.10.3.9 | ATTul_0_CG10090 and ATTul_0_CG10360 and ATTul_0_CG10600 and ATTul_0_CG10660 and ATTul_0_CG10850 and ATTul_0_1G15560 and ATTul_0_1G42870 and ATTul_0_1G60580 and ATTul_0_1G71310 and ATTul_0_2G14110 and ATTul_0_2G29660 and ATTul_0_3G30210 and ATTul_0_3G45920 and ATTul_0_4G15100 and AtCg00070 and AtCg00080 and AtCg00220 and AtCg00300 and AtCg00550 and AtCg00560 and AtCg00570 and AtCg00580 and AtCg00690 and AtCg00700 | -
PSII_h_EXP_338: photosystem II | 2 H2O, water [chloroplast] + 4 H+, proton [chloroplast] + 4 Photon [chloroplast] + 2 Plastoquinone-9 [chloroplast] => O2, oxygen [chloroplast] + 4 H+, proton [thylakoidLumen] + 2 Plastoquinol-9 [chloroplast] | several | 1.10.3.9 | ATTul_0_CG10090 and ATTul_0_CG10360 and ATTul_0_CG10590 and ATTul_0_CG10670 and ATTul_0_CG10850 and ATTul_0_1G15560 and ATTul_0_1G42870 and ATTul_0_1G60580 and ATTul_0_1G71310 and ATTul_0_2G14110 and ATTul_0_2G29660 and ATTul_0_3G30210 and ATTul_0_3G45920 and ATTul_0_4G15100 and AtCg00070 and AtCg00080 and AtCg00220 and AtCg00300 and AtCg00550 and AtCg00560 and AtCg00570 and AtCg00580 and AtCg00690 and AtCg00700 | -
PSII_h_EXP_339: photosystem II | 2 H2O, water [chloroplast] + 4 H+, proton [chloroplast] + 4 Photon [chloroplast] + 2 Plastoquinone-9 [chloroplast] => O2, oxygen [chloroplast] + 4 H+, proton [thylakoidLumen] + 2 Plastoquinol-9 [chloroplast] | several | 1.10.3.9 | ATTul_0_CG10090 and ATTul_0_CG10260 and ATTul_0_CG10660 and ATTul_0_CG10670 and ATTul_0_CG10850 and ATTul_0_1G15560 and ATTul_0_1G42870 and ATTul_0_1G60580 and ATTul_0_1G71310 and ATTul_0_2G14110 and ATTul_0_2G29660 and ATTul_0_3G30210 and ATTul_0_3G45920 and ATTul_0_4G15100 and AtCg00070 and AtCg00080 and AtCg00220 and AtCg00300 and AtCg00550 and AtCg00560 and AtCg00570 and AtCg00580 and AtCg00690 and AtCg00700 | -
PSII_h_EXP_34: photosystem II | 2 H2O, water [chloroplast] + 4 H+, proton [chloroplast] + 4 Photon [chloroplast] + 2 Plastoquinone-9 [chloroplast] => O2, oxygen [chloroplast] + 4 H+, proton [thylakoidLumen] + 2 Plastoquinol-9 [chloroplast] | several | 1.10.3.9 | ATTul_0_CG10040 and ATTul_0_CG10090 and ATTul_0_CG10260 and ATTul_0_CG10590 and ATTul_0_CG10600 and ATTul_0_1G42870 and ATTul_0_1G60580 and ATTul_0_1G71310 and ATTul_0_2G14110 and ATTul_0_2G29660 and ATTul_0_2G29840 and ATTul_0_3G30210 and ATTul_0_4G28750 and ATTul_0_5G64820 and AtCg00070 and AtCg00080 and AtCg00220 and AtCg00300 and AtCg00550 and AtCg00560 and AtCg00570 and AtCg00580 and AtCg00690 and AtCg00700 | -
PSII_h_EXP_340: photosystem II | 2 H2O, water [chloroplast] + 4 H+, proton [chloroplast] + 4 Photon [chloroplast] + 2 Plastoquinone-9 [chloroplast] => O2, oxygen [chloroplast] + 4 H+, proton [thylakoidLumen] + 2 Plastoquinol-9 [chloroplast] | several | 1.10.3.9 | ATTul_0_CG10090 and ATTul_0_CG10360 and ATTul_0_CG10590 and ATTul_0_CG10600 and ATTul_0_CG10850 and ATTul_0_1G15560 and ATTul_0_1G42870 and ATTul_0_1G60580 and ATTul_0_1G71310 and ATTul_0_2G14110 and ATTul_0_2G29660 and ATTul_0_3G30210 and ATTul_0_3G45920 and ATTul_0_4G15100 and AtCg00070 and AtCg00080 and AtCg00220 and AtCg00300 and AtCg00550 and AtCg00560 and AtCg00570 and AtCg00580 and AtCg00690 and AtCg00700 | -
PSII_h_EXP_341: photosystem II | 2 H2O, water [chloroplast] + 4 H+, proton [chloroplast] + 4 Photon [chloroplast] + 2 Plastoquinone-9 [chloroplast] => O2, oxygen [chloroplast] + 4 H+, proton [thylakoidLumen] + 2 Plastoquinol-9 [chloroplast] | several | 1.10.3.9 | ATTul_0_CG10090 and ATTul_0_CG10360 and ATTul_0_CG10500 and ATTul_0_CG10670 and ATTul_0_CG10850 and ATTul_0_1G15560 and ATTul_0_1G42870 and ATTul_0_1G60580 and ATTul_0_1G71310 and ATTul_0_2G14110 and ATTul_0_2G29660 and ATTul_0_3G30210 and ATTul_0_3G45920 and ATTul_0_4G15100 and AtCg00070 and AtCg00080 and AtCg00220 and AtCg00300 and AtCg00550 and AtCg00560 and AtCg00570 and AtCg00580 and AtCg00690 and AtCg00700 | -
PSII_h_EXP_342: photosystem II | 2 H2O, water [chloroplast] + 4 H+, proton [chloroplast] + 4 Photon [chloroplast] + 2 Plastoquinone-9 [chloroplast] => O2, oxygen [chloroplast] + 4 H+, proton [thylakoidLumen] + 2 Plastoquinol-9 [chloroplast] | several | 1.10.3.9 | ATTul_0_CG10090 and ATTul_0_CG10260 and ATTul_0_CG10600 and ATTul_0_CG10660 and ATTul_0_CG10850 and ATTul_0_1G15560 and ATTul_0_1G42870 and ATTul_0_1G60580 and ATTul_0_1G71310 and ATTul_0_2G14110 and ATTul_0_2G29660 and ATTul_0_3G30210 and ATTul_0_3G45920 and ATTul_0_4G15100 and AtCg00070 and AtCg00080 and AtCg00220 and AtCg00300 and AtCg00550 and AtCg00560 and AtCg00570 and AtCg00580 and AtCg00690 and AtCg00700 | -
PSII_h_EXP_343: photosystem II | 2 H2O, water [chloroplast] + 4 H+, proton [chloroplast] + 4 Photon [chloroplast] + 2 Plastoquinone-9 [chloroplast] => O2, oxygen [chloroplast] + 4 H+, proton [thylakoidLumen] + 2 Plastoquinol-9 [chloroplast] | several | 1.10.3.9 | ATTul_0_CG10090 and ATTul_0_CG10260 and ATTul_0_CG10590 and ATTul_0_CG10670 and ATTul_0_CG10850 and ATTul_0_1G15560 and ATTul_0_1G42870 and ATTul_0_1G60580 and ATTul_0_1G71310 and ATTul_0_2G14110 and ATTul_0_2G29660 and ATTul_0_3G30210 and ATTul_0_3G45920 and ATTul_0_4G15100 and AtCg00070 and AtCg00080 and AtCg00220 and AtCg00300 and AtCg00550 and AtCg00560 and AtCg00570 and AtCg00580 and AtCg00690 and AtCg00700 | -
PSII_h_EXP_344: photosystem II | 2 H2O, water [chloroplast] + 4 H+, proton [chloroplast] + 4 Photon [chloroplast] + 2 Plastoquinone-9 [chloroplast] => O2, oxygen [chloroplast] + 4 H+, proton [thylakoidLumen] + 2 Plastoquinol-9 [chloroplast] | several | 1.10.3.9 | ATTul_0_CG10090 and ATTul_0_CG10180 and ATTul_0_CG10660 and ATTul_0_CG10670 and ATTul_0_CG10850 and ATTul_0_1G15560 and ATTul_0_1G42870 and ATTul_0_1G60580 and ATTul_0_1G71310 and ATTul_0_2G14110 and ATTul_0_2G29660 and ATTul_0_3G30210 and ATTul_0_3G45920 and ATTul_0_4G15100 and AtCg00070 and AtCg00080 and AtCg00220 and AtCg00300 and AtCg00550 and AtCg00560 and AtCg00570 and AtCg00580 and AtCg00690 and AtCg00700 | -
PSII_h_EXP_345: photosystem II | 2 H2O, water [chloroplast] + 4 H+, proton [chloroplast] + 4 Photon [chloroplast] + 2 Plastoquinone-9 [chloroplast] => O2, oxygen [chloroplast] + 4 H+, proton [thylakoidLumen] + 2 Plastoquinol-9 [chloroplast] | several | 1.10.3.9 | ATTul_0_CG10090 and ATTul_0_CG10360 and ATTul_0_CG10500 and ATTul_0_CG10600 and ATTul_0_CG10850 and ATTul_0_1G15560 and ATTul_0_1G42870 and ATTul_0_1G60580 and ATTul_0_1G71310 and ATTul_0_2G14110 and ATTul_0_2G29660 and ATTul_0_3G30210 and ATTul_0_3G45920 and ATTul_0_4G15100 and AtCg00070 and AtCg00080 and AtCg00220 and AtCg00300 and AtCg00550 and AtCg00560 and AtCg00570 and AtCg00580 and AtCg00690 and AtCg00700 | -
PSII_h_EXP_346: photosystem II | 2 H2O, water [chloroplast] + 4 H+, proton [chloroplast] + 4 Photon [chloroplast] + 2 Plastoquinone-9 [chloroplast] => O2, oxygen [chloroplast] + 4 H+, proton [thylakoidLumen] + 2 Plastoquinol-9 [chloroplast] | several | 1.10.3.9 | ATTul_0_CG10090 and ATTul_0_CG10260 and ATTul_0_CG10590 and ATTul_0_CG10600 and ATTul_0_CG10850 and ATTul_0_1G15560 and ATTul_0_1G42870 and ATTul_0_1G60580 and ATTul_0_1G71310 and ATTul_0_2G14110 and ATTul_0_2G29660 and ATTul_0_3G30210 and ATTul_0_3G45920 and ATTul_0_4G15100 and AtCg00070 and AtCg00080 and AtCg00220 and AtCg00300 and AtCg00550 and AtCg00560 and AtCg00570 and AtCg00580 and AtCg00690 and AtCg00700 | -
PSII_h_EXP_347: photosystem II | 2 H2O, water [chloroplast] + 4 H+, proton [chloroplast] + 4 Photon [chloroplast] + 2 Plastoquinone-9 [chloroplast] => O2, oxygen [chloroplast] + 4 H+, proton [thylakoidLumen] + 2 Plastoquinol-9 [chloroplast] | several | 1.10.3.9 | ATTul_0_CG10090 and ATTul_0_CG10180 and ATTul_0_CG10600 and ATTul_0_CG10660 and ATTul_0_CG10850 and ATTul_0_1G15560 and ATTul_0_1G42870 and ATTul_0_1G60580 and ATTul_0_1G71310 and ATTul_0_2G14110 and ATTul_0_2G29660 and ATTul_0_3G30210 and ATTul_0_3G45920 and ATTul_0_4G15100 and AtCg00070 and AtCg00080 and AtCg00220 and AtCg00300 and AtCg00550 and AtCg00560 and AtCg00570 and AtCg00580 and AtCg00690 and AtCg00700 | -
PSII_h_EXP_348: photosystem II | 2 H2O, water [chloroplast] + 4 H+, proton [chloroplast] + 4 Photon [chloroplast] + 2 Plastoquinone-9 [chloroplast] => O2, oxygen [chloroplast] + 4 H+, proton [thylakoidLumen] + 2 Plastoquinol-9 [chloroplast] | several | 1.10.3.9 | ATTul_0_CG10090 and ATTul_0_CG10180 and ATTul_0_CG10590 and ATTul_0_CG10670 and ATTul_0_CG10850 and ATTul_0_1G15560 and ATTul_0_1G42870 and ATTul_0_1G60580 and ATTul_0_1G71310 and ATTul_0_2G14110 and ATTul_0_2G29660 and ATTul_0_3G30210 and ATTul_0_3G45920 and ATTul_0_4G15100 and AtCg00070 and AtCg00080 and AtCg00220 and AtCg00300 and AtCg00550 and AtCg00560 and AtCg00570 and AtCg00580 and AtCg00690 and AtCg00700 | -
PSII_h_EXP_349: photosystem II | 2 H2O, water [chloroplast] + 4 H+, proton [chloroplast] + 4 Photon [chloroplast] + 2 Plastoquinone-9 [chloroplast] => O2, oxygen [chloroplast] + 4 H+, proton [thylakoidLumen] + 2 Plastoquinol-9 [chloroplast] | several | 1.10.3.9 | ATTul_0_CG10090 and ATTul_0_CG10260 and ATTul_0_CG10500 and ATTul_0_CG10670 and ATTul_0_CG10850 and ATTul_0_1G15560 and ATTul_0_1G42870 and ATTul_0_1G60580 and ATTul_0_1G71310 and ATTul_0_2G14110 and ATTul_0_2G29660 and ATTul_0_3G30210 and ATTul_0_3G45920 and ATTul_0_4G15100 and AtCg00070 and AtCg00080 and AtCg00220 and AtCg00300 and AtCg00550 and AtCg00560 and AtCg00570 and AtCg00580 and AtCg00690 and AtCg00700 | -
PSII_h_EXP_35: photosystem II | 2 H2O, water [chloroplast] + 4 H+, proton [chloroplast] + 4 Photon [chloroplast] + 2 Plastoquinone-9 [chloroplast] => O2, oxygen [chloroplast] + 4 H+, proton [thylakoidLumen] + 2 Plastoquinol-9 [chloroplast] | several | 1.10.3.9 | ATTul_0_CG10040 and ATTul_0_CG10090 and ATTul_0_CG10180 and ATTul_0_CG10600 and ATTul_0_CG10660 and ATTul_0_1G42870 and ATTul_0_1G60580 and ATTul_0_1G71310 and ATTul_0_2G14110 and ATTul_0_2G29660 and ATTul_0_2G29840 and ATTul_0_3G30210 and ATTul_0_4G28750 and ATTul_0_5G64820 and AtCg00070 and AtCg00080 and AtCg00220 and AtCg00300 and AtCg00550 and AtCg00560 and AtCg00570 and AtCg00580 and AtCg00690 and AtCg00700 | -
PSII_h_EXP_350: photosystem II | 2 H2O, water [chloroplast] + 4 H+, proton [chloroplast] + 4 Photon [chloroplast] + 2 Plastoquinone-9 [chloroplast] => O2, oxygen [chloroplast] + 4 H+, proton [thylakoidLumen] + 2 Plastoquinol-9 [chloroplast] | several | 1.10.3.9 | ATTul_0_CG10090 and ATTul_0_CG10100 and ATTul_0_CG10660 and ATTul_0_CG10670 and ATTul_0_CG10850 and ATTul_0_1G15560 and ATTul_0_1G42870 and ATTul_0_1G60580 and ATTul_0_1G71310 and ATTul_0_2G14110 and ATTul_0_2G29660 and ATTul_0_3G30210 and ATTul_0_3G45920 and ATTul_0_4G15100 and AtCg00070 and AtCg00080 and AtCg00220 and AtCg00300 and AtCg00550 and AtCg00560 and AtCg00570 and AtCg00580 and AtCg00690 and AtCg00700 | -
PSII_h_EXP_351: photosystem II | 2 H2O, water [chloroplast] + 4 H+, proton [chloroplast] + 4 Photon [chloroplast] + 2 Plastoquinone-9 [chloroplast] => O2, oxygen [chloroplast] + 4 H+, proton [thylakoidLumen] + 2 Plastoquinol-9 [chloroplast] | several | 1.10.3.9 | ATTul_0_CG10090 and ATTul_0_CG10180 and ATTul_0_CG10590 and ATTul_0_CG10600 and ATTul_0_CG10850 and ATTul_0_1G15560 and ATTul_0_1G42870 and ATTul_0_1G60580 and ATTul_0_1G71310 and ATTul_0_2G14110 and ATTul_0_2G29660 and ATTul_0_3G30210 and ATTul_0_3G45920 and ATTul_0_4G15100 and AtCg00070 and AtCg00080 and AtCg00220 and AtCg00300 and AtCg00550 and AtCg00560 and AtCg00570 and AtCg00580 and AtCg00690 and AtCg00700 | -
PSII_h_EXP_352: photosystem II | 2 H2O, water [chloroplast] + 4 H+, proton [chloroplast] + 4 Photon [chloroplast] + 2 Plastoquinone-9 [chloroplast] => O2, oxygen [chloroplast] + 4 H+, proton [thylakoidLumen] + 2 Plastoquinol-9 [chloroplast] | several | 1.10.3.9 | ATTul_0_CG10090 and ATTul_0_CG10260 and ATTul_0_CG10500 and ATTul_0_CG10600 and ATTul_0_CG10850 and ATTul_0_1G15560 and ATTul_0_1G42870 and ATTul_0_1G60580 and ATTul_0_1G71310 and ATTul_0_2G14110 and ATTul_0_2G29660 and ATTul_0_3G30210 and ATTul_0_3G45920 and ATTul_0_4G15100 and AtCg00070 and AtCg00080 and AtCg00220 and AtCg00300 and AtCg00550 and AtCg00560 and AtCg00570 and AtCg00580 and AtCg00690 and AtCg00700 | -
PSII_h_EXP_353: photosystem II | 2 H2O, water [chloroplast] + 4 H+, proton [chloroplast] + 4 Photon [chloroplast] + 2 Plastoquinone-9 [chloroplast] => O2, oxygen [chloroplast] + 4 H+, proton [thylakoidLumen] + 2 Plastoquinol-9 [chloroplast] | several | 1.10.3.9 | ATTul_0_CG10090 and ATTul_0_CG10100 and ATTul_0_CG10600 and ATTul_0_CG10660 and ATTul_0_CG10850 and ATTul_0_1G15560 and ATTul_0_1G42870 and ATTul_0_1G60580 and ATTul_0_1G71310 and ATTul_0_2G14110 and ATTul_0_2G29660 and ATTul_0_3G30210 and ATTul_0_3G45920 and ATTul_0_4G15100 and AtCg00070 and AtCg00080 and AtCg00220 and AtCg00300 and AtCg00550 and AtCg00560 and AtCg00570 and AtCg00580 and AtCg00690 and AtCg00700 | -
PSII_h_EXP_354: photosystem II | 2 H2O, water [chloroplast] + 4 H+, proton [chloroplast] + 4 Photon [chloroplast] + 2 Plastoquinone-9 [chloroplast] => O2, oxygen [chloroplast] + 4 H+, proton [thylakoidLumen] + 2 Plastoquinol-9 [chloroplast] | several | 1.10.3.9 | ATTul_0_CG10090 and ATTul_0_CG10100 and ATTul_0_CG10590 and ATTul_0_CG10670 and ATTul_0_CG10850 and ATTul_0_1G15560 and ATTul_0_1G42870 and ATTul_0_1G60580 and ATTul_0_1G71310 and ATTul_0_2G14110 and ATTul_0_2G29660 and ATTul_0_3G30210 and ATTul_0_3G45920 and ATTul_0_4G15100 and AtCg00070 and AtCg00080 and AtCg00220 and AtCg00300 and AtCg00550 and AtCg00560 and AtCg00570 and AtCg00580 and AtCg00690 and AtCg00700 | -